1307442.5 (emmamglass/Bacterial_Pathogens_GENRE_Database): Selenocompound metabolism
Organism: Fusobacterium hwasookii ChDC F174
8 reactions and 18 genes.
The model file names no subsystems; reactions are grouped by the subsystem or pathway that their identifiers have in BiGG, VMH, KEGG or MetaCyc, so a group may be only a fragment of its pathway.
Identifiers like asol:BEN76_08350 are KEGG genes, often of other species, which seem to stand in for this genome's matching genes.

1. ATP:selenate adenylyltransferase (rxn23129_c), EC 2.7.7.4
   Selenate + ATP ⇌ Adenylylselenate + PPi  (cytosol)
   Genes: asol:BEN76_08350 or brk:CWS35_01960 or alus:STSP2_00020 or ate:Athe_1194 or azm:DM194_02820 or nmv:NITMOv2_0338

2. Hydrogen selenide:NADP+ oxidoreductase (rxn32752_c), EC 1.8.1.-, 1.8.1.9
   Selenite + 3 NADPH + 4 H+ ⇌ 3 H2O + 3 NADP + Selenide  (cytosol)
   Genes: fhw:RN87_08630 or tsm:ASU32_13775 or elm:ELI_0642 or fhw:RN87_01410

3. methaneselenol:NADP+ oxidoreductase (rxn16213_c), EC 1.8.1.9
   Methylselenic acid + 2 NADPH + 3 H+ ⇌ 2 H2O + 2 NADP + Methaneselenol  (cytosol)
   Genes: fhw:RN87_08630 or tsm:ASU32_13775 or elm:ELI_0642 or fhw:RN87_01410

4. Selenomethionine methanethiol-lyase (deaminating) (rxn03263_c), EC 4.4.1.1, 4.4.1.11
   Selenomethionine + H2O ⇌ Methaneselenol + NH3 + 2-Oxobutyrate  (cytosol)
   Genes: cbi:CLJ_B0032 or fhw:RN87_04690

5. O-phosphorylhomoserine phosphate-lyase (adding selenocysteine) (rxn31264_c), EC 2.5.1.48
   O-Phosphorylhomoserine + Selenocysteine ⇌ Phosphate + Selenocystathionine  (cytosol)
   Genes: fhw:RN87_10765

6. Selenocystathionine L-homocysteine-lyase (deaminating) (rxn03379_c), EC 4.4.1.8
   Selenocystathionine + H2O ⇌ Selenohomocysteine + NH3 + Pyruvate  (cytosol)
   Genes: fhw:RN87_09085 or fhw:RN87_09120

7. 5-methyltetrahydropteroyltri-L-glutamate:L-selenohomocysteine Se-methyltransferase (rxn16206_c), EC 2.1.1.13, 2.1.1.14
   5-Methyltetrahydropteroyltri-L-glutamate + Selenohomocysteine ⇌ Tetrahydropteroyltri-L-glutamate + Selenomethionine  (cytosol)
   Genes: daa:AKL17_2636 or fhw:RN87_11385

8. Selenomethionine:tRNAMet ligase (AMP-forming) (rxn06781_c), EC 6.1.1.10
   ATP + 2 H+ + Selenomethionine + tRNA(Met) ⇌ Selenomethionyl-tRNA(Met) + PPi + AMP  (cytosol)
   Genes: fhw:RN87_09660